Retinol metabolism in Lacticaseibacillus camelliae DSM 22697 = JCM 13995
Subsystem of Lactobacillus camelliae DSM 22697 = JCM 13995 (Tjmoutinho/Lactobacillus), a genome-scale metabolic model of Lacticaseibacillus camelliae DSM 22697 = JCM 13995. It holds 4 reactions and 11 genes.
The model file names no subsystems; reactions are grouped by the subsystem or pathway that their identifiers have in BiGG, VMH, KEGG or MetaCyc, so a group may be only a fragment of its pathway.

1. Palmitoyl-CoA:retinol O-acyltransferase, EC 2.3.1.76
   Palmitoyl-CoA + Retinol <-> CoA + Retinol palmitate  (cytosol)
   Genes: 1423730_._3_._peg_._969 or 1423730_._3_._peg_._970

2. Acyl-CoA:retinol O-acyltransferase, EC 2.3.1.76
   Retinol + Acyl-CoA <-> CoA + H+ + Retinyl ester  (cytosol)
   Genes: 1423730_._3_._peg_._969 or 1423730_._3_._peg_._970

3. Retinol:NAD+ oxidoreductase, EC 1.1.1.1, 1.1.1.105
   NAD + Retinol <-> NADH + H+ + Retinal  (cytosol)
   Genes: 1423730_._3_._peg_._1049 or 1423730_._3_._peg_._1320 or 1423730_._3_._peg_._1321 or 1423730_._3_._peg_._1417 or 1423730_._3_._peg_._1418 or 1423730_._3_._peg_._1611 or 1423730_._3_._peg_._1612 or 1423730_._3_._peg_._939 or 1423730_._3_._peg_._940

4. Palmitoyl-CoA:retinol O-acyltransferase, EC 2.3.1.76
   Palmitoyl-CoA + 11-cis-Retinol <-> CoA + 11-cis-Retinyl palmitate  (cytosol)
   Genes: 1423730_._3_._peg_._969 or 1423730_._3_._peg_._970